Path2Models BMID000000142035: Reactions with no subsystem (part 1 of 5)
Organism: Cellulosilyticum lentocellum (strain ATCC 49066 / DSM 5427 / NCIMB 11756 / RHM5)
659 reactions and 495 genes.

1. R07464 (MNXR17318_i)
   4-methyl-5-(2-phosphonatooxyethyl)thiazole(2-) <-> C15815 + 1-deoxy-D-xylulose 5-phosphate(2-) + L-tyrosine zwitterion  (intracellular)
   Genes: Clole_2658

2. MNXR24802_i, EC 2.8.1.10
   2-iminoacetate + 1-deoxy-D-xylulose 5-phosphate(2-) + a thiocarboxy-adenylated-[ThiS-Protein] <-> a ThiS sulfur-carrier protein + 2 H2O + (R,Z)- 2-(2-carboxy-4-methylthiazol-5(2H)-ylidene)ethyl phosphate  (intracellular)

3. MNXR24017_i, EC 2.7.7.73
   diphosphate(3-) + a carboxy-adenylated-[ThiS sulfur-carrier protein] <-> a ThiS sulfur-carrier protein + ATP  (intracellular)

4. MNXR62641_i, EC 2.5.1.3
   2 H(+) + 2-Methyl-4-amino-5-hydroxymethylpyrimidine diphosphate + (R,Z)- 2-(2-carboxy-4-methylthiazol-5(2H)-ylidene)ethyl phosphate <-> diphosphate(3-) + CO(2) + thiamine(1+) monophosphate(2-)  (intracellular)
   Genes: MetaCyc_GIWK_3272_MONOMER

5. pyruvate:NAD+ 2-oxidoreductase (CoA-acetylating) (MNXR4132_i), EC 1.2.1.-, 1.2.1.51, 1.2.4.1, 1.8.1.4, 2.3.1.12
   CoA + pyruvate + NAD(+) <-> NADH(2-) + CO(2) + acetyl-CoA(4-)  (intracellular)
   Genes: Clole_0907 or Clole_1081 or Clole_2255 or Clole_4159 or Clole_4160 or Clole_4161 or Clole_4162

6. Acetyl-CoA:carbon-dioxide ligase (ADP-forming) (MNXR48676_i), EC 6.4.1.2
   acetyl-CoA(4-) + Carboxybiotin-carboxyl-carrier protein <-> malonyl-CoA(5-) + Holo-[carboxylase]  (intracellular)
   Genes: Clole_3045 or Clole_3046 or Clole_3047 or Clole_3049

7. biotin-carboxyl-carrier-protein:carbon-dioxide ligase (ADP-forming) (MNXR48675_i), EC 6.3.4.14
   ATP + bicarbonate + Holo-[carboxylase] <-> Carboxybiotin-carboxyl-carrier protein + ADP + phosphate  (intracellular)
   Genes: Clole_3047 or Clole_3045 or Clole_3046 or Clole_3049

8. MNXR19386_i, EC 2.3.1.180
   CoA + CO(2) + an acetoacetyl-[acp] <-> acetyl-CoA(4-) + a malonyl-[acp]  (intracellular)
   Genes: MetaCyc_GIWK_3796_MONOMER or MetaCyc_GIWK_3180_MONOMER

9. MNXR62017_i, EC 2.3.1.39
   H(+) + holo-[acyl-carrier protein] + malonyl-CoA <-> CoA + a malonyl-[acp]  (intracellular)
   Genes: MetaCyc_GIWK_3177_MONOMER

10. MNXR64016_i, EC 2.3.1.179
   a cis,cis-delta13,31-C50:2-[acp] + a malonyl-[acp] <-> a cis,cis-delta15,33-3-oxo-C52:2-[acp] + CO(2) + holo-[acyl-carrier protein]  (intracellular)
   Genes: MetaCyc_GIWK_3175_MONOMER

11. MNXR64017_i, EC 1.1.1.100
   H(+) + a cis,cis-delta15,33-3-oxo-C52:2-[acp] + NADPH <-> a cis,cis-delta15,33-3-hydroxy C52:2-[acp] + NADP(+)  (intracellular)
   Genes: MetaCyc_GIWK_3176_MONOMER or MetaCyc_GIWK_1895_MONOMER or MetaCyc_GIWK_1924_MONOMER or MetaCyc_GIWK_3413_MONOMER

12. NADPH:acceptor oxidoreductase (MNXR56260_i), EC 1.6.99.1, 1.6.99.6
   H(+) + NADPH + an oxidized electron acceptor <-> AH2 + NADP(+)  (intracellular)
   Genes: MetaCyc_GIWK_446_MONOMER or MetaCyc_GIWK_4244_MONOMER

13. MNXR63289_i
   H(+) + 2-acetyllactate + an oxidized electron acceptor <-> CO(2) + butane-2,3-dione + AH2  (intracellular)

14. MNXR62255_i
   2 H(+) + ascorbate + an oxidized electron acceptor <-> AH2 + Ascorbate radical  (intracellular)

15. NADH:acceptor oxidoreductase (MNXR56309_i), EC 1.6.99.3, 1.6.99.5
   H(+) + NADH(2-) + an oxidized electron acceptor <-> AH2 + NAD(+)  (intracellular)
   Genes: MetaCyc_GIWK_966_MONOMER or MetaCyc_GIWK_2938_MONOMER or MetaCyc_GIWK_1681_MONOMER or MetaCyc_GIWK_2505_MONOMER or MetaCyc_GIWK_2507_MONOMER

16. MNXR63946_i
   H(+) + H2O + (Z)-3-aminoacrylate + an oxidized electron acceptor <-> AH2 + (Z)-3-aminoperacrylic acid  (intracellular)
   Genes: MetaCyc_GIWK_2764_MONOMER

17. MNXR57578_i, EC 4.1.99.19
   2 H(+) + 2-iminoacetate + 5'-deoxyadenosine + L-methionine zwitterion + 4-methylphenol + an oxidized electron acceptor <-> S-adenosyl-L-methionine + AH2 + L-tyrosine zwitterion  (intracellular)
   Genes: MetaCyc_GIWK_2771_MONOMER

18. succinate:acceptor oxidoreductase (MNXR56677_i), EC 1.3.99.1
   AH2 + fumarate(2-) <-> succinate(2-) + an oxidized electron acceptor  (intracellular)
   Genes: MetaCyc_GIWK_62_MONOMER

19. MNXR62055_i, EC 1.14.-.-
   H2O + 3-demethylubiquinol-8 + an oxidized electron acceptor <-> 5-methoxy-2-methyl-3-octaprenylhydroquinone + AH2 + dioxygen  (intracellular)

20. MNXR36762_i, EC 2.1.1.201
   H(+) + 5-methoxy-2-methyl-3-octaprenylhydroquinone + S-adenosyl-L-homocysteine <-> S-adenosyl-L-methionine + 6-methoxy-2-octaprenylhydroquinone  (intracellular)

21. MNXR36761_i, EC 1.14.13.-
   H2O + NADP(+) + 6-methoxy-2-octaprenylhydroquinone <-> H(+) + 2-methoxy-6-(all-trans-octaprenyl)phenol + dioxygen + NADPH  (intracellular)

22. alkane,reduced-flavoprotein:oxygen oxidoreductase (RH-hydroxylating) (MNXR59606_i), EC 1.14.14.1
   H2O + an oxidized flavoprotein + a primary alcohol <-> a reduced flavoprotein + A + dioxygen  (intracellular)
   Genes: MetaCyc_GIWK_2065_MONOMER

23. MNXR62547_i, EC 3.2.1.22
   A + alpha-D-galactose <-> H2O + alpha-D-galactoside  (intracellular)
   Genes: MetaCyc_GIWK_674_MONOMER or MetaCyc_GIWK_3451_MONOMER or MetaCyc_GIWK_3509_MONOMER or MetaCyc_GIWK_4115_MONOMER

24. MNXR61703_i, EC 3.2.1.25
   H2O + beta-D-mannoside <-> beta-D-mannose + A  (intracellular)
   Genes: MetaCyc_GIWK_3242_MONOMER

25. MNXR22215_i
   2 Fe(2+) + 2 dioxygen <-> 2 Fe(3+) + 2 superoxide  (intracellular)

26. MNXR62621_i
   H(+) + Fe(2+) + hydrogen peroxide <-> Fe(3+) + H2O + hydroxyl  (intracellular)

27. MNXR62620_i
   2 CO(2) + methanethiol + ethene <-> 4-methylthio-2-oxobutanoate + hydroxyl  (intracellular)

28. MNXR62372_i
   H(+) + 8-oxo-dGTP <-> dGTP(3-) + hydroxyl  (intracellular)

29. MNXR62371_i
   H(+) + 8-oxo-GTP <-> GTP + hydroxyl  (intracellular)

30. MNXR24366_i
   H2O + dGTP(3-) + an oxidized flavodoxin <-> a reduced flavodoxin + GTP  (intracellular)

31. MNXR62120_i
   H2O + 2'-deoxyribonucleoside triphosphate + an oxidized flavodoxin <-> a reduced flavodoxin + ribonucleoside triphosphate  (intracellular)
   Genes: MetaCyc_GIWK_3255_MONOMER

32. MNXR24363_i
   H2O + dCTP(3-) + an oxidized flavodoxin <-> a reduced flavodoxin + CTP(3-)  (intracellular)

33. MNXR24364_i
   H2O + an oxidized flavodoxin + dUTP(3-) <-> UTP (3-) + a reduced flavodoxin  (intracellular)

34. MNXR24365_i
   H2O + dATP + an oxidized flavodoxin <-> ATP + a reduced flavodoxin  (intracellular)

35. MNXR49917_i, EC 1.97.1.4
   S-adenosyl-L-methionine + a reduced flavodoxin + a [formate C acetyltransferase]-glycine <-> a [formate C acetyltransferase]-glycin -2-yl radical + a flavodoxin semiquinone + 5'-deoxyadenosine + L-methionine zwitterion  (intracellular)
   Genes: MetaCyc_GIWK_1164_MONOMER

36. MNXR20781_i, EC 1.97.1.-
   S-adenosyl-L-methionine + an inactive ribonucleoside triphosphate reductase <-> an active ribonucleoside triphosphate reductase + 5'-deoxyadenosine + L-methionine zwitterion  (intracellular)
   Genes: MetaCyc_GIWK_1795_MONOMER or MetaCyc_GIWK_2124_MONOMER

37. MNXR57577_i, EC 4.1.99.17
   3 H(+) + 5'-deoxyadenosine + formate + L-methionine zwitterion + 4-amino-2-methyl-5-phosphonatomethylpyrimidine(2-) + carbon monoxide <-> S-adenosyl-L-methionine + 5-amino-1-(5-phosphonato-D-ribosyl)imidazol-3-ium  (intracellular)
   Genes: MetaCyc_GIWK_1254_MONOMER

38. MNXR19339_i, EC 2.1.1.100
   S-adenosyl-L-homocysteine + a protein c-terminal s-farnesyl-l-cysteine methyl ester <-> S-adenosyl-L-methionine + a protein c-terminal S-farnesyl-L-cysteine  (intracellular)
   Genes: MetaCyc_GIWK_2099_MONOMER or MetaCyc_GIWK_3310_MONOMER

39. MNXR24845_i, EC 2.1.1.33
   S-adenosyl-L-homocysteine + N7-methylguanine46 in tRNA <-> guanine46 in tRNA + S-adenosyl-L-methionine  (intracellular)
   Genes: MetaCyc_GIWK_779_MONOMER

40. MNXR49698_i, EC 2.1.1.-
   S-adenosyl-L-homocysteine + a methylated methyl acceptor <-> S-adenosyl-L-methionine + a demethylated methyl acceptor  (intracellular)

41. S-Adenosyl-L-methionine:unsaturated-phospholipid methyltransferase (cyclizing) (MNXR19362_i), EC 2.1.1.79
   H(+) + S-adenosyl-L-homocysteine + a phospholipid cyclopropane fatty acid <-> a phospholipid olefinic fatty acid + S-adenosyl-L-methionine  (intracellular)
   Genes: MetaCyc_GIWK_656_MONOMER or MetaCyc_GIWK_691_MONOMER

42. R02961 (MNXR19359_i), EC 2.1.1.72
   H(+) + DNA-6-Methyl-Amino-Purines + S-adenosyl-L-homocysteine <-> DNA-Adenines + S-adenosyl-L-methionine  (intracellular)
   Genes: MetaCyc_GIWK_1733_MONOMER

43. RXN-13826
   precorrin-7: C44H52N4O14 + S-adenosyl-L-methionine <-> precorrin-8X(7-) + S-adenosyl-L-homocysteine + 2 H(+)  (intracellular)

44. RXN-13824
   precorrin-6B + S-adenosyl-L-methionine <-> precorrin-7: C44H52N4O14 + S-adenosyl-L-homocysteine + CO(2) + 3 H(+)  (intracellular)

45. MNXR32316_i, EC 2.1.1.152
   H(+) + S-adenosyl-L-homocysteine + acetate + precorrin-6A <-> precorrin-5(8-) + S-adenosyl-L-methionine + H2O  (intracellular)

46. MNXR36765_i, EC 2.1.1.131
   2 H(+) + precorrin-4(8-) + S-adenosyl-L-homocysteine <-> S-adenosyl-L-methionine + precorrin-3B  (intracellular)

47. MNXR37261_i, EC 1.14.13.83
   H2O + NAD(+) + precorrin-3B <-> H(+) + NADH(2-) + precorrin-3A(7-) + dioxygen  (intracellular)

48. 2-Propyn-1-al:NAD+ oxidoreductase (MNXR15207_i), EC 1.2.1.3
   H2O + prop-2-ynal + NAD(+) <-> 2 H(+) + NADH(2-) + propynoate  (intracellular)
   Genes: Clole_2175

49. RXN-13158.c (MNXR5662_i), EC 1.1.1.85
   NAD(+) + (2R,3S)-3-isopropylmalate(2-) <-> NADH(2-) + CO(2) + 4-methyl-2-oxopentanoate  (intracellular)
   Genes: Clole_2850 or MetaCyc_GIWK_2964_MONOMER

50. MNXR64070_i, EC 2.3.1.179
   a cis,cis-delta11,23-3-oxo-C42:2-[acp] + CO(2) + holo-[acyl-carrier protein] <-> a cis,cis-delta9,21-C40:2-[acp] + a malonyl-[acp]  (intracellular)
   Genes: MetaCyc_GIWK_3175_MONOMER

51. MNXR64081_i, EC 2.3.1.179
   a cis,cis-delta3,21-C40:2-[acp] + a malonyl-[acp] <-> a cis,cis-delta5,23-3-oxo-C42:2-[acp] + CO(2) + holo-[acyl-carrier protein]  (intracellular)
   Genes: MetaCyc_GIWK_3175_MONOMER

52. MNXR64024_i, EC 1.1.1.100
   H(+) + a cis,cis-delta5,23-3-oxo-C42:2-[acp] + NADPH <-> a cis,cis-delta5,23-3-hydroxyC42:2-[acp] + NADP(+)  (intracellular)
   Genes: MetaCyc_GIWK_3176_MONOMER or MetaCyc_GIWK_1895_MONOMER or MetaCyc_GIWK_1924_MONOMER or MetaCyc_GIWK_3413_MONOMER

53. NADPH:quinone oxidoreductase (MNXR60400_i), EC 1.6.5.10, 1.6.5.2
   H(+) + a quinone + NADPH <-> a quinol + NADP(+)  (intracellular)
   Genes: MetaCyc_GIWK_446_MONOMER or MetaCyc_GIWK_4244_MONOMER

54. MNXR62581_i, EC 1.6.5.2
   H(+) + plastoquinone-9 + NADPH <-> plastoquinol-9 + NADP(+)  (intracellular)

55. MNXR22015_i, EC 1.3.5.5
   plastoquinol-9 + 9,9',15-tri-cis-zeta-carotene <-> plastoquinone-9 + 15,9'-di-cis-phytofluene  (intracellular)
   Genes: MetaCyc_GIWK_415_MONOMER or MetaCyc_GIWK_4201_MONOMER

56. MNXR22014_i, EC 1.3.5.5
   plastoquinol-9 + 15,9'-di-cis-phytofluene <-> plastoquinone-9 + 15-cis-phytoene  (intracellular)
   Genes: MetaCyc_GIWK_415_MONOMER or MetaCyc_GIWK_4201_MONOMER

57. MNXR21412_i, EC 1.3.5.5
   2 plastoquinol-9 + 9,9',15-tri-cis-zeta-carotene <-> 2 plastoquinone-9 + 15-cis-phytoene  (intracellular)
   Genes: MetaCyc_GIWK_415_MONOMER or MetaCyc_GIWK_4201_MONOMER

58. CoA:NADP+ oxidoreductase (MNXR7354_i), EC 1.8.1.14
   H(+) + CoA-disulfide + NADPH <-> 2 CoA + NADP(+)  (intracellular)
   Genes: MetaCyc_GIWK_1296_MONOMER or MetaCyc_GIWK_2662_MONOMER or MetaCyc_GIWK_3164_MONOMER

59. MNXR23866_i, EC 1.3.1.39
   H(+) + NADPH + a trans hex-2-enoyl-[acp] <-> NADP(+) + a hexanoyl-[acp]  (intracellular)
   Genes: MetaCyc_GIWK_3178_MONOMER

60. MNXR23949_i, EC 1.3.1.9
   H(+) + NADH(2-) + a trans hex-2-enoyl-[acp] <-> a hexanoyl-[acp] + NAD(+)  (intracellular)

61. MNXR37881_i, EC 2.3.1.41
   CO(2) + a 3-oxo-octanoyl-[acp] + holo-[acyl-carrier protein] <-> a malonyl-[acp] + a hexanoyl-[acp]  (intracellular)

62. MNXR64090_i, EC 2.3.1.179
   a cis,cis-delta15,33-C52:2-[acp] + a malonyl-[acp] <-> a cis,cis-delta17,35-3-oxo-C54:2-[acp] + CO(2) + holo-[acyl-carrier protein]  (intracellular)
   Genes: MetaCyc_GIWK_3175_MONOMER

63. MNXR64025_i, EC 1.1.1.100
   H(+) + a cis,cis-delta17,35-3-oxo-C54:2-[acp] + NADPH <-> a cis,cis-delta17,35-3-hydroxyC54:2-[acp] + NADP(+)  (intracellular)
   Genes: MetaCyc_GIWK_3176_MONOMER or MetaCyc_GIWK_1895_MONOMER or MetaCyc_GIWK_1924_MONOMER or MetaCyc_GIWK_3413_MONOMER

64. MNXR23876_i, EC 1.3.1.39
   H(+) + NADPH + a trans dodec-2-enoyl-[acp] <-> NADP(+) + a dodecanoyl-[acp]  (intracellular)
   Genes: MetaCyc_GIWK_3178_MONOMER

65. MNXR23952_i, EC 1.3.1.9
   H(+) + NADH(2-) + a trans dodec-2-enoyl-[acp] <-> a dodecanoyl-[acp] + NAD(+)  (intracellular)

66. MNXR37884_i, EC 2.3.1.41
   CO(2) + a 3-oxo-myristoyl-[acp] + holo-[acyl-carrier protein] <-> a dodecanoyl-[acp] + a malonyl-[acp]  (intracellular)

67. MNXR64030_i, EC 2.3.1.179
   a cis,cis-delta3,15-C34:2-[acp] + a malonyl-[acp] <-> a cis,cis-delta5,17-3-oxo-C36:2-[acp] + CO(2) + holo-[acyl-carrier protein]  (intracellular)
   Genes: MetaCyc_GIWK_3175_MONOMER

68. MNXR64058_i, EC 1.1.1.100
   H(+) + a cis,cis-delta5,17-3-oxo-C36:2-[acp] + NADPH <-> a cis,cis-delta5,17-3-hydroxyC36:2[acp] + NADP(+)  (intracellular)
   Genes: MetaCyc_GIWK_3176_MONOMER or MetaCyc_GIWK_1895_MONOMER or MetaCyc_GIWK_1924_MONOMER or MetaCyc_GIWK_3413_MONOMER

69. MNXR23883_i, EC 1.3.1.39
   H(+) + NADPH + a trans hexadecenoyl-[acp] <-> a palmitoyl-[acp] + NADP(+)  (intracellular)
   Genes: MetaCyc_GIWK_3178_MONOMER

70. MNXR23954_i, EC 1.3.1.9
   H(+) + NADH(2-) + a trans hexadecenoyl-[acp] <-> a palmitoyl-[acp] + NAD(+)  (intracellular)

71. MNXR38007_i, EC 2.3.1.51
   1-palmitoyl-sn-glycerol 3-phosphate + a palmitoyl-[acp] <-> dipalmitoyl phosphatidate + holo-[acyl-carrier protein]  (intracellular)

72. MNXR64046_i, EC 2.3.1.179
   a cis,cis-delta11,23-C42:2-[acp] + a malonyl-[acp] <-> a cis,cis-delta13,25-3-oxo-C44:2-[acp] + CO(2) + holo-[acyl-carrier protein]  (intracellular)
   Genes: MetaCyc_GIWK_3175_MONOMER

73. MNXR64031_i, EC 1.1.1.100
   H(+) + a cis,cis-delta13,25-3-oxo-C44:2-[acp] + NADPH <-> a cis,cis-delta13,25-3-hydroxyC44:2-[acp] + NADP(+)  (intracellular)
   Genes: MetaCyc_GIWK_3176_MONOMER or MetaCyc_GIWK_1895_MONOMER or MetaCyc_GIWK_1924_MONOMER or MetaCyc_GIWK_3413_MONOMER

74. MNXR23880_i, EC 1.3.1.39
   H(+) + NADPH + a trans tetradec-2-enoyl-[acp] <-> NADP(+) + a myristoyl-[acp]  (intracellular)
   Genes: MetaCyc_GIWK_3178_MONOMER

75. MNXR23953_i, EC 1.3.1.9
   H(+) + NADH(2-) + a trans tetradec-2-enoyl-[acp] <-> a myristoyl-[acp] + NAD(+)  (intracellular)

76. MNXR37885_i, EC 2.3.1.41
   CO(2) + a 3-oxo-palmitoyl-[acp] + holo-[acyl-carrier protein] <-> a myristoyl-[acp] + a malonyl-[acp]  (intracellular)

77. MNXR64060_i, EC 2.3.1.179
   a cis,cis-delta13,25-C44:2-[acp] + a malonyl-[acp] <-> a cis,cis-delta15,27-3-oxo-C46:2-[acp] + CO(2) + holo-[acyl-carrier protein]  (intracellular)
   Genes: MetaCyc_GIWK_3175_MONOMER

78. MNXR64065_i, EC 1.1.1.100
   H(+) + a cis,cis-delta15,27-3-oxo-C46:2-[acp] + NADPH <-> a cis,cis-delta15,27-3-hydroxyC46:2-[acp] + NADP(+)  (intracellular)
   Genes: MetaCyc_GIWK_3176_MONOMER or MetaCyc_GIWK_1895_MONOMER or MetaCyc_GIWK_1924_MONOMER or MetaCyc_GIWK_3413_MONOMER

79. MNXR23862_i, EC 1.3.1.39
   H(+) + NADPH + a crotonyl-[acp] <-> NADP(+) + a butyryl-[acp]  (intracellular)
   Genes: MetaCyc_GIWK_3178_MONOMER

80. MNXR23948_i, EC 1.3.1.9
   H(+) + NADH(2-) + a crotonyl-[acp] <-> a butyryl-[acp] + NAD(+)  (intracellular)

81. MNXR37880_i, EC 2.3.1.41
   CO(2) + a 3-oxo-hexanoyl-[acp] + holo-[acyl-carrier protein] <-> a butyryl-[acp] + a malonyl-[acp]  (intracellular)

82. MNXR64087_i, EC 2.3.1.179
   a cis,cis-delta17,29-C48:2-[acp] + a malonyl-[acp] <-> a cis,cis-delta19,31-3-oxo-C50:2-[acp] + CO(2) + holo-[acyl-carrier protein]  (intracellular)
   Genes: MetaCyc_GIWK_3175_MONOMER

83. MNXR64091_i, EC 1.1.1.100
   H(+) + a cis,cis-delta19,31-3-oxo-C50:2-[acp] + NADPH <-> a cis,cis-delta19,31-3-hydroxyC50:2-[acp] + NADP(+)  (intracellular)
   Genes: MetaCyc_GIWK_3176_MONOMER or MetaCyc_GIWK_1895_MONOMER or MetaCyc_GIWK_1924_MONOMER or MetaCyc_GIWK_3413_MONOMER

84. Acyl-[acyl-carrier protein]:NADP+ oxidoreductase (MNXR56664_i), EC 1.3.1.10, 1.3.1.39
   H(+) + a trans-2-enoyl-[acyl-carrier protein] + NADPH <-> NADP(+) + acyl-[acyl-carrier protein]  (intracellular)
   Genes: MetaCyc_GIWK_3178_MONOMER

85. acyl-[acyl-carrier-protein]:NAD+ oxidoreductase (MNXR56671_i), EC 1.3.1.9
   H(+) + NADH(2-) + a trans-2-enoyl-[acyl-carrier protein] <-> NAD(+) + acyl-[acyl-carrier protein]  (intracellular)
   Genes: MetaCyc_GIWK_3178_MONOMER

86. MNXR63417_i, EC 3.1.2.14
   H2O + acyl-[acyl-carrier protein] <-> fatty acid anion + holo-[acyl-carrier protein]  (intracellular)
   Genes: MetaCyc_GIWK_3025_MONOMER or MetaCyc_GIWK_4189_MONOMER

87. Acid:protein ligase (AMP-forming) (MNXR59249_i), EC 6.2.1.19
   ATP + fatty acid anion + protein polypeptide chain <-> diphosphate(3-) + AMP + an acyl-protein thioester  (intracellular)
   Genes: MetaCyc_GIWK_4168_MONOMER

88. MNXR62640_i, EC 2.5.1.3
   2 H(+) + 2-Methyl-4-amino-5-hydroxymethylpyrimidine diphosphate + 2-(2-carboxy-4-methylthiazol-5-yl)ethyl phosphate <-> diphosphate(3-) + CO(2) + thiamine(1+) monophosphate(2-)  (intracellular)
   Genes: MetaCyc_GIWK_3272_MONOMER

89. MNXR64055_i, EC 2.3.1.179
   a cis,cis-delta17,35-C54:2-[acp] + a malonyl-[acp] <-> a cis,cis-delta19,37-3-oxo-C56:2-[acp] + CO(2) + holo-[acyl-carrier protein]  (intracellular)
   Genes: MetaCyc_GIWK_3175_MONOMER

90. MNXR64059_i, EC 1.1.1.100
   H(+) + a cis,cis-delta19,37-3-oxo-C56:2-[acp] + NADPH <-> a cis,cis-delta19,37-3-hydroxy-C56:2-[acp] + NADP(+)  (intracellular)
   Genes: MetaCyc_GIWK_3176_MONOMER or MetaCyc_GIWK_1895_MONOMER or MetaCyc_GIWK_1924_MONOMER or MetaCyc_GIWK_3413_MONOMER

91. reduced-riboflavin:NADP+ oxidoreductase (MNXR2261_i), EC 1.5.1.30, 1.5.1.41
   2 H(+) + riboflavin + NADPH <-> H(+) + reduced riboflavin + NADP(+)  (intracellular)
   Genes: MetaCyc_GIWK_145_MONOMER or MetaCyc_GIWK_339_MONOMER or MetaCyc_GIWK_996_MONOMER or MetaCyc_GIWK_1866_MONOMER or MetaCyc_GIWK_2515_MONOMER or MetaCyc_GIWK_3218_MONOMER or MetaCyc_GIWK_3320_MONOMER or MetaCyc_GIWK_3599_MONOMER or MetaCyc_GIWK_4183_MONOMER

92. MNXR23872_i, EC 1.3.1.39
   H(+) + NADPH + a trans-Δ2-decenoyl-[acp] <-> NADP(+) + a decanoyl-[acp]  (intracellular)

93. MNXR23951_i, EC 1.3.1.9
   H(+) + NADH(2-) + a trans-Δ2-decenoyl-[acp] <-> a decanoyl-[acp] + NAD(+)  (intracellular)

94. MNXR37883_i, EC 2.3.1.41
   CO(2) + a 3-oxo-dodecanoyl-[acp] + holo-[acyl-carrier protein] <-> a decanoyl-[acp] + a malonyl-[acp]  (intracellular)

95. MNXR64023_i, EC 2.3.1.179
   a cis,cis-delta7,19-C38:2-[acp] + a malonyl-[acp] <-> a cis,cis-delta9,21-3-oxo-C40:2-[acp] + CO(2) + holo-[acyl-carrier protein]  (intracellular)
   Genes: MetaCyc_GIWK_3175_MONOMER

96. MNXR64037_i, EC 1.1.1.100
   H(+) + a cis,cis-delta9,21-3-oxo-C40:2-[acp] + NADPH <-> a cis,cis-delta9,21-3-hydroxyC40:2-[acp] + NADP(+)  (intracellular)
   Genes: MetaCyc_GIWK_3176_MONOMER or MetaCyc_GIWK_1895_MONOMER or MetaCyc_GIWK_1924_MONOMER or MetaCyc_GIWK_3413_MONOMER

97. MNXR20512_i, EC 1.2.1.50
   H(+) + acyl-CoA + NADPH <-> CoA + NADP(+) + long-chain aldehydes  (intracellular)
   Genes: MetaCyc_GIWK_4169_MONOMER

98. MNXR23869_i, EC 1.3.1.39
   H(+) + NADPH + a trans oct-2-enoyl-[acp] <-> NADP(+) + an octanoyl-[acp]  (intracellular)

99. MNXR23950_i, EC 1.3.1.9
   H(+) + NADH(2-) + a trans oct-2-enoyl-[acp] <-> an octanoyl-[acp] + NAD(+)  (intracellular)
   Genes: MetaCyc_GIWK_3178_MONOMER

100. MNXR37882_i, EC 2.3.1.41
   CO(2) + a 3-oxo-decanoyl-[acp] + holo-[acyl-carrier protein] <-> an octanoyl-[acp] + a malonyl-[acp]  (intracellular)

101. MNXR64010_i, EC 2.3.1.179
   a cis,cis-delta11,29-C48:2-[acp] + a malonyl-[acp] <-> a cis,cis-delta13,31-3-oxo-C50:2-[acp] + CO(2) + holo-[acyl-carrier protein]  (intracellular)
   Genes: MetaCyc_GIWK_3175_MONOMER

102. MNXR64011_i, EC 1.1.1.100
   H(+) + a cis,cis-delta13,31-3-oxo-C50:2-[acp] + NADPH <-> a cis,cis-delta13,31-3-hydroxy C50:2-[acp] + NADP(+)  (intracellular)
   Genes: MetaCyc_GIWK_3176_MONOMER or MetaCyc_GIWK_1895_MONOMER or MetaCyc_GIWK_1924_MONOMER or MetaCyc_GIWK_3413_MONOMER

103. MNXR20971_i, EC 1.3.1.10
   H(+) + a trans-Δ3-cis-Δ9-hexadecenoyl-[acp] + NADPH <-> NADP(+) + a palmitoleoyl-[acp]  (intracellular)
   Genes: MetaCyc_GIWK_3178_MONOMER

104. MNXR36778_i, EC 2.3.1.179
   a 3-oxo-cis-vaccenoyl-[acp] + CO(2) + holo-[acyl-carrier protein] <-> a palmitoleoyl-[acp] + a malonyl-[acp]  (intracellular)
   Genes: MetaCyc_GIWK_3175_MONOMER

105. MNXR37888_i, EC 3.1.2.14
   H2O + a palmitoleoyl-[acp] <-> H(+) + holo-[acyl-carrier protein] + palmitoleate  (intracellular)

106. MNXR64076_i, EC 2.3.1.179
   a cis,cis-delta15,27-C46:2-[acp] + a malonyl-[acp] <-> a cis,cis-delta17,29-3-oxo-C48:2-[acp] + CO(2) + holo-[acyl-carrier protein]  (intracellular)
   Genes: MetaCyc_GIWK_3175_MONOMER

107. MNXR64079_i, EC 1.1.1.100
   H(+) + a cis,cis-delta17,29-3-oxo-C48:2-[acp] + NADPH <-> a cis,cis-delta17,29-3-hydroxyC48:2-[acp] + NADP(+)  (intracellular)
   Genes: MetaCyc_GIWK_3176_MONOMER or MetaCyc_GIWK_1895_MONOMER or MetaCyc_GIWK_1924_MONOMER or MetaCyc_GIWK_3413_MONOMER

108. MNXR62155_i, EC 1.2.1.50
   H(+) + acyl-CoA + NADPH <-> CoA + NADP(+) + a very-long-chain aldehyde  (intracellular)
   Genes: MetaCyc_GIWK_4169_MONOMER

109. MNXR24132_i, EC 1.3.1.10
   H(+) + a trans-Δ3-cis-Δ5-dodecenoyl-[acp] + NADPH <-> a cis-Δ5-dodecenoyl-[acp] + NADP(+)  (intracellular)
   Genes: MetaCyc_GIWK_3178_MONOMER

110. MNXR37315_i, EC 2.3.1.41
   a 3-oxo-cis-Δ7-tetradecenoyl-[acp] + CO(2) + holo-[acyl-carrier protein] <-> a cis-Δ5-dodecenoyl-[acp] + a malonyl-[acp]  (intracellular)

111. MNXR64048_i, EC 2.3.1.179
   a cis,cis-delta5,23-C42:2-[acp] + a malonyl-[acp] <-> a cis,cis-delta7,25-3-oxo-C44:2-[acp] + CO(2) + holo-[acyl-carrier protein]  (intracellular)
   Genes: MetaCyc_GIWK_3175_MONOMER

112. MNXR64056_i, EC 1.1.1.100
   H(+) + a cis,cis-delta7,25-3-oxo-C44:2-[acp] + NADPH <-> a cis,cis-delta7,25-3-hydroxyC44:2-[acp] + NADP(+)  (intracellular)
   Genes: MetaCyc_GIWK_3176_MONOMER or MetaCyc_GIWK_1895_MONOMER or MetaCyc_GIWK_1924_MONOMER or MetaCyc_GIWK_3413_MONOMER

113. MNXR23894_i
   H(+) + a cis-vaccen-2-enoyl-[acp] + NADPH <-> a cis-vaccenoyl-[acp] + NADP(+)  (intracellular)

114. MNXR37890_i, EC 3.1.2.14
   H(+) + cis-vaccenate + holo-[acyl-carrier protein] <-> a cis-vaccenoyl-[acp] + H2O  (intracellular)

115. RXN3O-5293
   a stearoyl-[acp] + NADP(+) <-> a trans-octadec-2-enoyl-[acp] + NADPH + H(+)  (intracellular)

116. MNXR23934_i, EC 1.3.1.9
   H(+) + NADH(2-) + a trans-octadec-2-enoyl-[acp] <-> a stearoyl-[acp] + NAD(+)  (intracellular)

117. L-Histidinol:NAD+ oxidoreductase (MNXR2968_i), EC 1.1.1.23
   3 H(+) + 2 NADH(2-) + L-histidine zwitterion <-> L-histidinol(1+) + H2O + 2 NAD(+)  (intracellular)
   Genes: Clole_2489 or MetaCyc_GIWK_2599_MONOMER

118. MNXR61936_i, EC 1.3.1.76
   2 H(+) + NADH(2-) + sirohydrochlorin <-> H(+) + precorrin-2(7-) + NAD(+)  (intracellular)
   Genes: MetaCyc_GIWK_1912_MONOMER

119. MNXR4115_i, EC 2.1.1.130
   H(+) + precorrin-3A(7-) + S-adenosyl-L-homocysteine <-> S-adenosyl-L-methionine + precorrin-2(7-)  (intracellular)
   Genes: MetaCyc_GIWK_3799_MONOMER

120. MNXR63613_i, EC 4.99.1.3
   4 H(+) + cobalt-precorrin-2 <-> precorrin-2(7-) + Co(2+)  (intracellular)
   Genes: MetaCyc_GIWK_3802_MONOMER

121. MNXR6043_i, EC 2.1.1.107
   S-adenosyl-L-homocysteine + precorrin-2(7-) <-> S-adenosyl-L-methionine + precorrin-1(8-)  (intracellular)
   Genes: MetaCyc_GIWK_3799_MONOMER

122. S-adenosyl-L-methionine:uroporphyrinogen-III C-methyltransferase (MNXR5475_i), EC 2.1.1.107
   H(+) + S-adenosyl-L-homocysteine + precorrin-1(8-) <-> S-adenosyl-L-methionine + uroporphyrinogen III(8-)  (intracellular)
   Genes: MetaCyc_GIWK_1912_MONOMER or MetaCyc_GIWK_3799_MONOMER

123. MNXR9219_i, EC 2.1.1.196
   2 H(+) + S-adenosyl-L-methionine + cobalt-precorrin-7 <-> CO(2) + S-adenosyl-L-homocysteine + cobalt-precorrin-8x  (intracellular)

124. MNXR37818_i
   cobalt-precorrin-8x <-> cobyrinate  (intracellular)

125. MNXR63614_i, EC 6.3.5.11
   2 H2O + 2 ATP + 2 L-glutamine zwitterion + cobyrinate <-> 3 H(+) + 2 ADP + 2 L-glutamate + 2 phosphate + cob(II)yrinic acid a,c diamide(4-)  (intracellular)
   Genes: MetaCyc_GIWK_799_MONOMER or MetaCyc_GIWK_912_MONOMER or MetaCyc_GIWK_2456_MONOMER or MetaCyc_GIWK_2547_MONOMER or MetaCyc_GIWK_3568_MONOMER or MetaCyc_GIWK_4408_MONOMER

126. MNXR62101_i, EC 1.16.8.1
   3 H(+) + flavin mononucleotide + 2 cob(I)yrinate a,c-diamide <-> FMNH2 + 2 cob(II)yrinic acid a,c diamide(4-)  (intracellular)

127. MNXR23444_i, EC 1.14.99.40
   H(+) + NADH(2-) + FMNH2 + dioxygen <-> 5,6-dimethylbenzimidazole + D-erythrose 4-phosphate(2-) + unknown + NAD(+)  (intracellular)

128. MNXR62107_i, EC 1.8.1.-
   H2O + NAD(+) + a primary alcohol <-> H(+) + NADH(2-) + alkyl hydroperoxide  (intracellular)
   Genes: MetaCyc_GIWK_3231_MONOMER

129. MNXR61450_i, EC 1.11.1.15
   [protein]-disulfide + H2O + a primary alcohol <-> alkyl hydroperoxide + 2 peptidyl-cysteine  (intracellular)
   Genes: MetaCyc_GIWK_1378_MONOMER or MetaCyc_GIWK_4170_MONOMER

130. MNXR63926_i, EC 1.11.1.15
   thioredoxin + alkyl hydroperoxide <-> thioredoxin disulfide + H2O + a primary alcohol  (intracellular)
   Genes: MetaCyc_GIWK_1378_MONOMER or MetaCyc_GIWK_4170_MONOMER

131. phosphate-monoester phosphohydrolase (MNXR56440_i), EC 3.1.3.1, 3.1.3.2
   a primary alcohol + phosphate <-> phosphate monoester (0) + H2O  (intracellular)
   Genes: MetaCyc_GIWK_1852_MONOMER or MetaCyc_GIWK_4009_MONOMER

132. MNXR61688_i, EC 3.2.1.139
   H2O + alpha-D-glucosiduronic acid <-> H(+) + a primary alcohol + D-glucuronate  (intracellular)
   Genes: MetaCyc_GIWK_622_MONOMER

133. Acetic-ester acetylhydrolase (MNXR59172_i), EC 3.1.1.6
   H2O + acetyl ester <-> H(+) + acetate + a primary alcohol  (intracellular)
   Genes: MetaCyc_GIWK_3992_MONOMER

134. Carboxylic-ester hydrolase (MNXR59173_i), EC 3.1.1.1
   H(+) + fatty acid anion + a primary alcohol <-> carboxylic ester + H2O  (intracellular)
   Genes: MetaCyc_GIWK_3990_MONOMER

135. Glycerophosphodiester glycerophosphohydrolase (MNXR59196_i), EC 3.1.4.46
   H2O + glycerol 1-phosphodiester <-> H(+) + sn-glycerol 3-phosphate(2-) + a primary alcohol  (intracellular)
   Genes: MetaCyc_GIWK_228_MONOMER or MetaCyc_GIWK_961_MONOMER

136. primary_alcohol:NADP+ oxidoreductase (MNXR14636_i), EC 1.1.1.2, 1.1.1.71
   H(+) + aldehyde + NADPH <-> NADP(+) + a primary alcohol  (intracellular)
   Genes: MetaCyc_GIWK_1386_MONOMER or MetaCyc_GIWK_3344_MONOMER